Starch and sucrose metabolism in Secundilactobacillus paracollinoides
Subsystem of Lactobacillus paracollinoides strain TMW 1.1994 (Tjmoutinho/Lactobacillus), a genome-scale metabolic model of Secundilactobacillus paracollinoides. It holds 8 reactions and 15 genes.
The model file names no subsystems; reactions are grouped by the subsystem or pathway that their identifiers have in BiGG, VMH, KEGG or MetaCyc, so a group may be only a fragment of its pathway.

reaction | equation | compartment | EC | gene rule | PMID
rxn01966_c: alpha,alpha-Trehalose:orthophosphate beta-D-glucosyltransferase | Phosphate + TRHL <-> D-Glucose + beta-D-Glucose 1-phosphate | cytosol | 2.4.1.64 | (240427_._20_._peg_._1554 or 240427_._20_._peg_._1555) and (240427_._20_._peg_._1554 or 240427_._20_._peg_._1555 or 240427_._20_._peg_._2592 or 240427_._20_._peg_._3401 or 240427_._20_._peg_._3443) | -
rxn01132_c: Maltose:phosphate 1-beta-D-glucosyltransferase | Phosphate + Maltose <-> D-Glucose + beta-D-Glucose 1-phosphate | cytosol | 2.4.1.8 | (240427_._20_._peg_._1554 or 240427_._20_._peg_._1555) and (240427_._20_._peg_._1554 or 240427_._20_._peg_._1555 or 240427_._20_._peg_._2592 or 240427_._20_._peg_._3401 or 240427_._20_._peg_._3443) | -
rxn05746_c: Maltodextrin glucosidase (maltotriose) | H2O + Amylotriose <-> D-Glucose + Maltose | cytosol | 2.4.1.8, 3.2.1.20 | 240427_._20_._peg_._65 or 240427_._20_._peg_._66 | -
rxn06094_c: Dextrin 6-alpha-D-glucanohydrolase | H2O + Starch <-> D-Glucose + Amylose | cytosol | 3.2.1.33 | 240427_._20_._peg_._1184 or 240427_._20_._peg_._2455 | -
rxn00022_c: maltose glucohydrolase | H2O + Maltose -> 2 D-Glucose | cytosol | 3.2.1.20 | (240427_._20_._peg_._65 or 240427_._20_._peg_._66) or 240427_._20_._peg_._2718 or 240427_._20_._peg_._192 | -
rxn01967_c: beta-D-Glucose 1-phosphate 1,6-phosphomutase | beta-D-Glucose 1-phosphate <-> beta-D-Glucose 6-phosphate | cytosol | 5.4.2.6 | (240427_._20_._peg_._1557 or 240427_._20_._peg_._2048 or 240427_._20_._peg_._3441) or (240427_._20_._peg_._1557 or 240427_._20_._peg_._2048 or 240427_._20_._peg_._3441) | -
rxn00020_c: cellobiose glucohydrolase | H2O + CELB -> 2 beta-D-Glucose | cytosol | 3.2.1.21 | 240427_._20_._peg_._2313 | -
rxn00222_c: cellobiose glucohydrolase | H2O + CELB -> 2 D-Glucose | cytosol | 3.2.1.21, 3.2.1.74 | 240427_._20_._peg_._2313 | -

Genes: 240427_._20_._peg_._65, 240427_._20_._peg_._66, 240427_._20_._peg_._2718, 240427_._20_._peg_._192, 240427_._20_._peg_._1554, 240427_._20_._peg_._1555, 240427_._20_._peg_._2592, 240427_._20_._peg_._3401, 240427_._20_._peg_._3443, 240427_._20_._peg_._2313, 240427_._20_._peg_._1557, 240427_._20_._peg_._2048, 240427_._20_._peg_._3441, 240427_._20_._peg_._1184, 240427_._20_._peg_._2455